Streptomycin biosynthesis in Rhizobium tropici CIAT 899
Subsystem of KBase model GCF_000330885.1, a genome-scale metabolic model of Rhizobium tropici CIAT 899. It holds 7 reactions and 10 genes.
The model file names no subsystems; reactions are grouped by the subsystem or pathway that their identifiers have in BiGG, VMH, KEGG or MetaCyc, so a group may be only a fragment of its pathway.

- Glucose-1-phosphate + TTP <=> PPi + dTDPglucose in the cytosol. dTTP:alpha-D-glucose-1-phosphate thymidylyltransferase (EC 2.7.7.24), encoded by RTCIAT899_RS18165.
- dTDPglucose => H2O + dTDP-4-oxo-6-deoxy-D-glucose in the cytosol. dTDPglucose 4,6-hydro-lyase (EC 4.2.1.46), encoded by RTCIAT899_RS18175.
- dTDP-4-oxo-6-deoxy-D-glucose <=> dTDP-4-oxo-L-rhamnose in the cytosol. dTDP-4-dehydro-6-deoxy-D-glucose 3,5-epimerase (EC 5.1.3.13), encoded by RTCIAT899_RS18160.
- NADP + dTDP-rhamnose <=> NADPH + H+ + dTDP-4-oxo-L-rhamnose in the cytosol. dTDP-6-deoxy-L-mannose:NADP+ 4-oxidoreductase (EC 1.1.1.133), encoded by RTCIAT899_RS18170.
- H2O + Inositol 3-phosphate => Phosphate + L-Inositol in the cytosol. 1D-myo-Inositol 3-phosphate phosphohydrolase (EC 3.1.3.25), encoded by RTCIAT899_RS14750.
- NAD + L-Inositol <=> NADH + H+ + 2-Inosose in the cytosol. myo-Inositol:NAD+ 2-oxidoreductase (EC 1.1.1.18), encoded by RTCIAT899_RS20190 and RTCIAT899_RS05685 and RTCIAT899_RS24050.
- ATP + D-Glucose <=> ADP + H+ + D-glucose-6-phosphate in the cytosol. ATP:D-glucose 6-phosphotransferase (EC 2.7.1.1, 2.7.1.2), encoded by RTCIAT899_RS01100 and RTCIAT899_RS27270.